# De Novo Triacylglycerol Biosynthesis TG(18:0/20:4(5Z,8Z,11Z,14Z)/22:1(13Z)) (SMP0066023, PW067033)

Organism: Mus musculus
Category: Metabolic
Propagated by homology from PW019509

## Summary
A triglyceride (TG, triacylglycerol, TAG, or triacylglyceride) is an ester derived from glycerol and three fatty acids. Triglycerides are the main constituents of body fat in humans and other animals, as well as vegetable fat. They are also present in the blood to enable the bidirectional transference of adipose fat and blood glucose from the liver, and are a major component of human skin oils (Wikipedia). De novo biosynthesis of triglycerides is also known as the phosphatidic acid pathway, and it is mainly associated with the liver and adipose tissue. All membrane-localized enzymes are coloured dark green in the image. First, dihydroxyacetone phosphate (or glycerone phosphate) from glycolysis is used by the cytosolic enzyme glycerol-3-phosphate dehydrogenase [NAD(+)] to synthesize sn-glycerol 3-phosphate. Second, the mitochondrial outer membrane enzyme glycerol-3-phosphate acyltransferase esterifies an acyl-group to the sn-1 position of sn-glycerol 3-phosphate to form 1-acyl-sn-glycerol 3-phosphate (lysophosphatidic acid or LPA). The next three steps are localized to the endoplasmic reticulum membrane. The enzyme 1-acyl-sn-glycerol-3-phosphate acyltransferase converts LPA into phosphatidic acid (1,2-diacyl-sn-glycerol 3-phosphate) by esterifying an acyl-group to the sn-2 position of the glycerol backbone. Next, magnesium-dependent phosphatidate phosphatase catalyzes the conversion of phosphatidic acid into diacylglycerol. Last, the enzyme diacylglycerol O-acyltransferase synthesizes triacylglycerol from diacylglycerol and a fatty acyl-CoA.

## Reactions and transport
1. NADH + Dihydroxyacetone phosphate + Hydrogen Ion => NAD + Glycerol 3-phosphate; catalyst: Glycerol-3-phosphate dehydrogenase [NAD(+)], cytoplasmic (Gpd1)
2. Stearoyl-CoA + Glycerol 3-phosphate => Coenzyme A + LPA(18:0/0:0); catalyst: Glycerol-3-phosphate acyltransferase 1, mitochondrial (Gpam)
3. Transport: LPA(18:0/0:0) [Mitochondrial Outer Membrane] => LPA(18:0/0:0) [Endoplasmic Reticulum Membrane]
4. LPA(18:0/0:0) + Arachidonyl-CoA => Coenzyme A + PA(18:0/20:4(5Z,8Z,11Z,14Z)); catalyst: 1-acyl-sn-glycerol-3-phosphate acyltransferase beta (Agpat2)
5. Water + PA(18:0/20:4(5Z,8Z,11Z,14Z)) => DG(18:0/20:4(5Z,8Z,11Z,14Z)/0:0) + Phosphate; catalyst: Phosphatidate phosphatase LPIN1 (Lpin1)
6. DG(18:0/20:4(5Z,8Z,11Z,14Z)/0:0) + Erucoyl-CoA => Coenzyme A + TG(18:0/20:4(5Z,8Z,11Z,14Z)/22:1(13Z)); catalyst: Diacylglycerol O-acyltransferase 1 (Dgat1)

## Linked pathways
Glycolysis via Dihydroxyacetone phosphate

## Proteins
Diacylglycerol O-acyltransferase 1 (Dgat1, Q9Z2A7); Glycerol-3-phosphate acyltransferase 1, mitochondrial (Gpam, Q61586); Phosphatidate phosphatase LPIN1 (Lpin1, Q91ZP3); 1-acyl-sn-glycerol-3-phosphate acyltransferase beta (Agpat2, Q8K3K7); Glycerol-3-phosphate dehydrogenase [NAD(+)], cytoplasmic (Gpd1, P13707)

## Metabolites
Arachidonyl-CoA; Coenzyme A; DG(18:0/20:4(5Z,8Z,11Z,14Z)/0:0); Dihydroxyacetone phosphate; Erucoyl-CoA; Glycerol 3-phosphate; Hydrogen Ion; LPA(18:0/0:0); NAD; NADH; PA(18:0/20:4(5Z,8Z,11Z,14Z)); Phosphate; Stearoyl-CoA; TG(18:0/20:4(5Z,8Z,11Z,14Z)/22:1(13Z)); Water

## References
PMID 8944226